One subsystem of Path2Models BMID000000141941, a genome-scale metabolic model of Vibrio anguillarum (strain ATCC 68554 / 775): 11 reactions and 15 genes.
The model assigns no subsystems; reactions are grouped by the KEGG pathway of their KEGG reaction, so a group may be only a fragment of its pathway. Arrows are two-way because the pipeline did not curate directions.

1. R07764, EC 4.2.1.134
   H2O + (2E)-Octadecenoyl-[acp] <-> 3-Hydroxyoctadecanoyl-[acp]  (intracellular)
   Genes: VAA_03566

2. R07763, EC 1.1.1.100
   H(+) + 3-Oxostearoyl-[acp] + NADPH <-> 3-Hydroxyoctadecanoyl-[acp] + NADP(+)  (intracellular)
   Genes: VAA_03272 or VAA_03343

3. R07759, EC 1.1.1.-, 1.1.1.211, 1.1.1.330
   H(+) + 3-oxooctadecanoyl-CoA(4-) + NADPH <-> 3-hydroxyoctadecanoyl-CoA(4-) + NADP(+)  (intracellular)
   Genes: VAA_03272 or VAA_03343

4. R07762, EC 2.3.1.179, 2.3.1.199, 2.3.1.41
   CO(2) + 3-Oxostearoyl-[acp] + holo-[acyl-carrier protein] <-> carboxyacetyl-[acyl-carrier protein] + palmitoyl-[acyl-carrier protein]  (intracellular)
   Genes: VAA_03273 or VAA_03341 or VAA_03270 or VAA_03432

5. R07951, EC 4.2.1.-
   H2O + (2E,6Z,9Z,12Z,15Z,18Z)-Tetracosahexa-2,6,9,12,15,18-enoyl-CoA <-> (6Z,9Z,12Z,15Z,18Z)-3-Hydroxytetracosapenta-6,9,12,15,18-enoyl-CoA  (intracellular)
   Genes: VAA_00818 or VAA_02360

6. Palmitoyl-CoA hydrolase, EC 3.1.2.2, 3.1.2.22
   H2O + palmitoyl-CoA <-> H(+) + palmitate + CoA  (intracellular)
   Genes: VAA_02258 or VAA_03305 or VAA_01502 or VAA_02330 or VAA_03797

7. Stearoyl-CoA hydrolase, EC 3.1.2.2, 3.1.2.20
   H2O + stearoyl-CoA(4-) <-> H(+) + CoA + stearate  (intracellular)
   Genes: VAA_03305 or VAA_01502

8. Acyl-[acyl-carrier-protein],hydrogen-donor:oxygen oxidoreductase, EC 1.14.19.2
   Oleoyl-[acyl-carrier protein] + 2 H2O + an oxidized electron acceptor <-> Octadecanoyl-[acyl-carrier protein] + AH2 + dioxygen  (intracellular)
   Genes: VAA_01061

9. steroyl-CoA,hydrogen-donor:oxygen oxidoreductase, EC 1.14.19.1
   2 H(+) + 2 ferrocytochrome b5 + stearoyl-CoA(4-) + dioxygen <-> 2 ferricytochrome b5 + 2 H2O + oleoyl-CoA(4-)  (intracellular)
   Genes: VAA_01061

10. Oleoyl-CoA hydrolase, EC 3.1.2.-, 3.1.2.2, 3.1.2.20
   H2O + oleoyl-CoA(4-) <-> H(+) + CoA + oleate  (intracellular)
   Genes: VAA_03305 or VAA_01502

11. R07935, EC 4.2.1.-, 4.2.1.74
   H2O + (2E,6Z,9Z,12Z,15Z,18Z,21Z)-Tetracosahepta-2,6,9,12,15,18,21-enoyl- CoA <-> (6Z,9Z,12Z,15Z,18Z,21Z)-3-Hydroxytetracosahexa-6,9,12,15,18,21- enoyl-CoA  (intracellular)
   Genes: VAA_00818 or VAA_02360

Subsystem: Biosynthesis of unsaturated fatty acids